Methionine and cysteine metabolism in Bacteroides fragilis 638R
Subsystem of AGORA2 Bacteroides fragilis 638R, a genome-scale metabolic model of Bacteroides fragilis 638R, version 2.01. It holds 15 reactions and 20 genes.

1. Adenosylhomocysteinase (AHC), EC 3.3.1.1
   S-Adenosyl-L-homocysteine + H2O <-> Adenosine + L-homocysteine  (cytosol)
   Genes: 862962.26.peg.4545

2. O-Acetyl-L-homoserine acetate-lyase (AHSERL3), EC 2.5.1.49
   O-Acetyl-L-homoserine + Reduced thioredoxin + thiosulfate(2-) <-> Acetate + H+ + L-homocysteine + Sulfite + Oxidized thioredoxin  (cytosol)
   Genes: 862962.26.peg.1419 or 862962.26.peg.3502 or 862962.26.peg.991

3. cysteine synthase (Thiosulfate) (CYSS3r), EC 2.5.1.47
   O-Acetyl-L-serine + Reduced thioredoxin + thiosulfate(2-) <-> Acetate + L-cysteine + H+ + Sulfite + Oxidized thioredoxin  (cytosol)
   Genes: 862962.26.peg.3405 or 862962.26.peg.4734

4. L-methionine-S-oxide reductase, reversible (METSOXR1r), EC 1.8.4.13, 1.8.4.14
   L-Methionine Sulfoxide + Reduced thioredoxin <-> H2O + L-methionine + Oxidized thioredoxin  (cytosol)
   Genes: 862962.26.peg.3532

5. Methionine Adenosyltransferase (METAT), EC 2.5.1.6
   ATP + H2O + L-methionine -> S-Adenosyl-L-methionine + phosphate + Diphosphate  (cytosol)
   Genes: 862962.26.peg.58

6. Methionine Synthase (METS), EC 2.1.1.13
   5-Methyltetrahydrofolate + L-homocysteine -> H+ + L-methionine + 5,6,7,8-Tetrahydrofolate  (cytosol)
   Genes: 862962.26.peg.3067 or 862962.26.peg.3142

7. 5 methyltetrahydropteroyltriglutamate homocysteine S methyltransferase (MTHPTGHM), EC 2.1.1.14
   5 Methyltetrahydropteroyltri L glutamate + L-homocysteine -> L-methionine + Tetrahydropteroyltri L glutamate  (cytosol)
   Genes: 862962.26.peg.2779

8. S-adenosylhomocysteine nucleosidase reversible (AHCYSNS_r), EC 3.2.2.9
   S-Adenosyl-L-homocysteine + H2O <-> Adenine + S-Ribosyl-L-homocysteine  (cytosol)
   Genes: 862962.26.peg.3558 and 862962.26.peg.3558

9. O-acetylhomoserine (thiol)-lyase (AHSERL2), EC 2.5.1.49
   O-Acetyl-L-homoserine + Hydrogen sulfide -> Acetate + H+ + L-homocysteine  (cytosol)
   Genes: 862962.26.peg.1419 or 862962.26.peg.3502 or 862962.26.peg.991

10. cystathionine b-lyase (CYSTL), EC 4.4.1.8
   L-cystathionine + H2O -> L-homocysteine + Ammonium + Pyruvate  (cytosol)
   Genes: 862962.26.peg.990

11. homoserine O-succinyltransferase (HSST), EC 2.3.1.46
   L-homoserine + Succinyl-CoA -> CoA + O-Succinyl-L-homoserine  (cytosol)
   Genes: 862962.26.peg.612

12. O-succinylhomoserine lyase (H2S), irreversible (SHSL2), EC 4.2.99.9
   Hydrogen sulfide + O-Succinyl-L-homoserine -> H+ + L-homocysteine + Succinate  (cytosol)
   Genes: 862962.26.peg.1419 or 862962.26.peg.3502 or 862962.26.peg.991

13. Serine acetyltransferase (EC 2.3.1.30) (SERATi)
   Acetyl-CoA + L-serine -> O-Acetyl-L-serine + CoA  (cytosol)
   Genes: 862962.26.peg.1110 or 862962.26.peg.1892 or 862962.26.peg.2896 or 862962.26.peg.4349 or 862962.26.peg.85

14. cysteine synthase (CYSS), EC 2.5.1.47
   O-Acetyl-L-serine + Hydrogen sulfide -> Acetate + L-cysteine + H+  (cytosol)
   Genes: 862962.26.peg.3405 or 862962.26.peg.4734

15. L-Serine Ammonia-Lyase Ec:4.3.1.17 (r0060)
   L-serine -> Ammonium + Pyruvate  (cytosol)
   Genes: 862962.26.peg.1298